Cardiolipin Biosynthesis CL(i-13:0/15:0/21:0/i-21:0) (SMP0680277)

Organism: Rattus norvegicus
Category: Metabolite Pathway / Metabolic
Propagated by homology from SMP0232752

Description
Cardiolipin (CL) is an important component of the inner mitochondrial membrane where it constitutes about 20% of the total lipid composition. It is essential for the optimal function of numerous enzymes that are involved in mitochondrial energy metabolism (Wikipedia). Cardiolipin biosynthesis occurs mainly in the mitochondria, but there also exists an alternative synthesis route for CDP-diacylglycerol that takes place in the endoplasmic reticulum. This second route may supplement this pathway. All membrane-localized enzymes are coloured dark green in the image. First, dihydroxyacetone phosphate (or glycerone phosphate) from glycolysis is used by the cytosolic enzyme glycerol-3-phosphate dehydrogenase [NAD(+)] to synthesize sn-glycerol 3-phosphate. Second, the mitochondrial outer membrane enzyme glycerol-3-phosphate acyltransferase esterifies an acyl-group to the sn-1 position of sn-glycerol 3-phosphate to form 1-acyl-sn-glycerol 3-phosphate (lysophosphatidic acid or LPA). Third, the enzyme 1-acyl-sn-glycerol-3-phosphate acyltransferase converts LPA into phosphatidic acid (PA or 1,2-diacyl-sn-glycerol 3-phosphate) by esterifying an acyl-group to the sn-2 position of the glycerol backbone. PA is then transferred to the inner mitochondrial membrane to continue cardiolipin synthesis. Fourth, magnesium-dependent phosphatidate cytidylyltransferase catalyzes the conversion of PA into CDP-diacylglycerol. Fifth, CDP-diacylglycerol--glycerol-3-phosphate 3-phosphatidyltransferase synthesizes phosphatidylglycerophosphate (PGP). Sixth, phosphatidylglycerophosphatase and protein-tyrosine phosphatase dephosphorylates PGP to form phosphatidylglycerol (PG). Last, cardiolipin synthase catalyzes the synthesis of cardiolipin by transferring a phosphatidyl group from a second CDP-diacylglycerol to PG. It requires a divalent metal cation cofactor.

References
PMID 15057822, PMID 22673903, PMID 15489334, PMID 15632090